One subsystem of Lactobacillus murinus strain KM-1 (Tjmoutinho/Lactobacillus), a genome-scale metabolic model of Ligilactobacillus murinus: 4 reactions and 5 genes.
The model file names no subsystems; reactions are grouped by the subsystem or pathway that their identifiers have in BiGG, VMH, KEGG or MetaCyc, so a group may be only a fragment of its pathway.

1. beta-D-Galactosyl-1,4-beta-D-glucosylceramide galactohydrolase, EC 3.2.1.23
   H2O + LacCer <-> Galactose + Glucocerebroside  (cytosol)
   Genes: 1622_._16_._peg_._1680 or 1622_._16_._peg_._2186

2. Digalactosylceramide galactohydrolase, EC 3.2.1.22
   H2O + Digalactosylceramide <-> Galactose + Cerebroside  (cytosol)
   Genes: 1622_._16_._peg_._109

3. Acylneuraminyl hydrolase, EC 3.2.1.18
   Neu5Ac + Cerebroside <-> H2O + GM4  (cytosol)
   Genes: 1622_._16_._peg_._1573 or 1622_._16_._peg_._517

4. beta-D-Galactosyl-1,4-beta-D-glucosylceramide galactohydrolase, EC 3.2.1.23
   H2O + LacCer <-> beta D-Galactose + Glucocerebroside  (cytosol)
   Genes: 1622_._16_._peg_._1680 or 1622_._16_._peg_._2186

Genes: 1622_._16_._peg_._1680, 1622_._16_._peg_._2186, 1622_._16_._peg_._1573, 1622_._16_._peg_._517, 1622_._16_._peg_._109

Subsystem: Sphingolipid metabolism